Lysine biosynthesis in uncultured Butyricicoccus sp.
Subsystem of 1193532.0 (lanl/friendlyNets), a genome-scale metabolic model of uncultured Butyricicoccus sp.. It holds 15 reactions and 13 genes.
The model file names no subsystems; reactions are grouped by the subsystem or pathway that their identifiers have in BiGG, VMH, KEGG or MetaCyc, so a group may be only a fragment of its pathway.

- N-Succinyl-L-2,6-diaminopimelate + H2O <=> Succinate + LL-2,6-Diaminopimelate in the cytosol. N-Succinyl-LL-2,6-diaminoheptanedioate amidohydrolase (EC 3.5.1.18), encoded by SCI49799.1 or SCI84766.1.
- LL-2,6-Diaminopimelate <=> meso-2,6-Diaminopimelate in the cytosol. LL-2,6-Diaminoheptanedioate 2-epimerase (EC 5.1.1.7), encoded by SCI46384.1.
- UDP-N-acetylmuramoyl-L-alanyl-D-glutamate + ATP + meso-2,6-Diaminopimelate => UDP-N-acetylmuramoyl-L-alanyl-D-gamma-glutamyl-meso-2-6-diaminopimelate + ADP + Phosphate + H+ in the cytosol. UDP-N-acetylmuramoyl-L-alanyl-D-glutamate:(L)-meso-2,6-diaminoheptanedioate gamma-ligase (ADP-forming) (EC 6.3.2.13), encoded by SCJ30044.1.
- ATP + Ala-Ala + UDP-N-acetylmuramoyl-L-alanyl-D-gamma-glutamyl-meso-2-6-diaminopimelate => ADP + Phosphate + H+ + UDP-N-acetylmuramoyl-L-alanyl-D-glutamyl-6-carboxy-L-lysyl-D-alanyl- D-alanine in the cytosol. UDP-N-acetylmuramoyl-L-alanyl-D-glutamyl-meso-2,6-diaminoheptanedioate:D-alanyl-D-alanine ligase(ADP-forming) (EC 6.3.2.10, 6.3.2.15), encoded by SCJ30079.1.
- H2O + NADP + meso-2,6-Diaminopimelate <=> L-2-Amino-6-oxopimelate + NADPH + NH3 + H+ in the cytosol. meso-2,6-diaminoheptanedioate:NADP+ oxidoreductase (deaminating) (EC 1.4.1.16), encoded by SCJ25650.1.
- L-2-Amino-6-oxopimelate => H2O + H+ + tetrahydrodipicolinate in the cytosol. rxn03012 (EC 3.5.99.-), no gene assigned.
- NADP + tetrahydrodipicolinate <=> NADPH + H+ + Dihydrodipicolinate in the cytosol. 2,3,4,5-Tetrahydrodipicolinate:NADP+ oxidoreductase (EC 1.3.1.26), encoded by SCI43485.1.
- H2O + NADP + tetrahydrodipicolinate <=> NADPH + H+ + (2S,4S)-4-Hydroxy-2,3,4,5-tetrahydrodipicolinate in the cytosol. 2,3,4,5-tetrahydrodipicolinate:NADP+ 4-oxidoreductase, encoded by SCI43485.1.
- Pyruvate + L-Aspartate4-semialdehyde <=> (2S,4S)-4-Hydroxy-2,3,4,5-tetrahydrodipicolinate + H2O + H+ in the cytosol. L-aspartate-4-semialdehyde hydro-lyase [adding pyruvate and cyclizing; (2S,4S)-4-hydroxy-2,3,4,5-tetrahydrodipicolinate-forming] (EC 4.3.3.7), encoded by SCI97415.1 or SCI43522.1 or SCI75332.1.
- H2O + NAD + tetrahydrodipicolinate <=> NADH + H+ + (2S,4S)-4-Hydroxy-2,3,4,5-tetrahydrodipicolinate in the cytosol. 2,3,4,5-tetrahydrodipicolinate:NAD+ 4-oxidoreductase (EC 1.17.1.8), encoded by SCI43485.1.
- H2O + Acetyl-CoA + tetrahydrodipicolinate => CoA + L-2-Acetamido-6-oxopimelate in the cytosol. Acetyl-CoA:L-2,3,4,5-tetrahydrodipicolinate N2-acetyltransferase (EC 2.3.1.89), no gene assigned.
- L-2-Acetamido-6-oxopimelate + L-Glutamate => 2-Oxoglutarate + N-acetyl-LL-2,6-diaminopimelate in the cytosol. Acetyl-L,L-diaminopimelate aminotransferase (EC 2.6.1.-), no gene assigned.
- 2-Oxoglutarate + LL-2,6-Diaminopimelate => tetrahydrodipicolinate + H2O + L-Glutamate + H+ in the cytosol. LL-2,6-diaminoheptanedioate:2-oxoglutarate aminotransferase (EC 2.6.1.83), encoded by SCI46458.1.
- N-acetyl-LL-2,6-diaminopimelate + H2O <=> Acetate + LL-2,6-Diaminopimelate in the cytosol. N6-Acetyl-LL-2,6-diaminoheptanedioate amidohydrolase (EC 3.5.1.47), encoded by SCJ51933.1.
- H+ + meso-2,6-Diaminopimelate => L-Lysine + CO2 in the cytosol. meso-2,6-diaminoheptanedioate carboxy-lyase (L-lysine-forming) (EC 4.1.1.20), encoded by SCI84987.1.